Metabolic pathways - Flavobacterium azooxidireducens (part 3 of 5)
KEGG pathway faz01100
Organism: Flavobacterium azooxidireducens (Prokaryotes > Bacteria > Bacteroidota > Flavobacterium)
Derived from the reference map by orthology, which does not show that the pathway is active here.

## Pimeloyl-ACP biosynthesis, BioC-BioH pathway, malonyl-ACP => pimeloyl-ACP (module M00572, partly present)
(3) 3-Ketoglutaryl-[acp] methyl ester <=> 3-Hydroxyglutaryl-[acp] methyl ester. 3-Ketoglutaryl-[acp] methyl ester + NADPH + H+ <=> 3-Hydroxyglutaryl-[acp] methyl ester + NADP+ (R10116, EC 1.1.1.100). Catalysed by 3-oxoacyl-[acyl-carrier protein] reductase: fabG.
(4) 3-Hydroxyglutaryl-[acp] methyl ester <=> Enoylglutaryl-[acp] methyl ester. 3-Hydroxyglutaryl-[acp] methyl ester <=> Enoylglutaryl-[acp] methyl ester + H2O (R10117, EC 4.2.1.59). Catalysed by 3-hydroxyacyl-[acyl-carrier-protein] dehydratase: M0M57_03530.
(5) Enoylglutaryl-[acp] methyl ester <=> Glutaryl-[acp] methyl ester. Enoylglutaryl-[acp] methyl ester + NADPH + H+ <=> Glutaryl-[acp] methyl ester + NADP+ (R10118, EC 1.3.1.10). Catalysed by enoyl-[acyl-carrier protein] reductase I: M0M57_00685.
(6) Glutaryl-[acp] methyl ester <=> 3-Ketopimeloyl-[acp] methyl ester. Glutaryl-[acp] methyl ester + Malonyl-[acyl-carrier protein] <=> 3-Ketopimeloyl-[acp] methyl ester + CO2 + Acyl-carrier protein (R10119, EC 2.3.1.179, 2.3.1.41). Catalysed by 3-oxoacyl-[acyl-carrier-protein] synthase I: M0M57_03565, M0M57_03580, M0M57_03645; 3-oxoacyl-[acyl-carrier-protein] synthase II: fabF.
(7) 3-Ketopimeloyl-[acp] methyl ester <=> 3-Hydroxypimeloyl-[acp] methyl ester. 3-Ketopimeloyl-[acp] methyl ester + NADPH + H+ <=> 3-Hydroxypimeloyl-[acp] methyl ester + NADP+ (R10120, EC 1.1.1.100). Catalysed by 3-oxoacyl-[acyl-carrier protein] reductase: fabG.
(8) 3-Hydroxypimeloyl-[acp] methyl ester <=> Enoylpimeloyl-[acp] methyl ester. 3-Hydroxypimeloyl-[acp] methyl ester <=> Enoylpimeloyl-[acp] methyl ester + H2O (R10121, EC 4.2.1.59). Catalysed by 3-hydroxyacyl-[acyl-carrier-protein] dehydratase: M0M57_03530.
(9) Enoylpimeloyl-[acp] methyl ester <=> Pimeloyl-[acyl-carrier protein] methyl ester. Enoylpimeloyl-[acp] methyl ester + NADPH + H+ <=> Pimeloyl-[acyl-carrier protein] methyl ester + NADP+ (R10122, EC 1.3.1.10). Catalysed by enoyl-[acyl-carrier protein] reductase I: M0M57_00685.
(10) Pimeloyl-[acyl-carrier protein] methyl ester <=> Pimeloyl-[acyl-carrier protein]. Reaction R09725. No gene is listed for this step.

## Phenylacetate degradation, phenylaxetate => acetyl-CoA/succinyl-CoA (module M00878, partly present)
(1) Phenylacetic acid <=> Phenylacetyl-CoA. ATP + Phenylacetic acid + CoA <=> AMP + Diphosphate + Phenylacetyl-CoA (R02539, EC 6.2.1.30). Catalysed by phenylacetate-CoA ligase: M0M57_03500.
(2) Phenylacetyl-CoA <=> 2-(1,2-Epoxy-1,2-dihydrophenyl)acetyl-CoA. Phenylacetyl-CoA + Oxygen + NADPH + H+ <=> 2-(1,2-Epoxy-1,2-dihydrophenyl)acetyl-CoA + H2O + NADP+ (R09838, EC 1.14.13.149). Catalysed by ring-1,2-phenylacetyl-CoA epoxidase subunit PaaA: paaA (M0M57_02655); ring-1,2-phenylacetyl-CoA epoxidase subunit PaaB: paaB (M0M57_02650); ring-1,2-phenylacetyl-CoA epoxidase subunit PaaC: paaC (M0M57_02645); ring-1,2-phenylacetyl-CoA epoxidase subunit PaaD: paaJ (M0M57_02640); ring-1,2-phenylacetyl-CoA epoxidase subunit PaaE: paaK (M0M57_02660), M0M57_06825.
(3) 2-(1,2-Epoxy-1,2-dihydrophenyl)acetyl-CoA <=> 2-Oxepin-2(3H)-ylideneacetyl-CoA (R09837, EC 5.3.3.18). Catalysed by 2-(1,2-epoxy-1,2-dihydrophenyl)acetyl-CoA isomerase: M0M57_02635.
(4) 2-Oxepin-2(3H)-ylideneacetyl-CoA <=> 3-Oxo-5,6-dehydrosuberyl-CoA semialdehyde. 2-Oxepin-2(3H)-ylideneacetyl-CoA + H2O <=> 3-Oxo-5,6-dehydrosuberyl-CoA semialdehyde (R09836, EC 3.3.2.12). Catalysed by oxepin-CoA hydrolase / 3-oxo-5,6-dehydrosuberyl-CoA semialdehyde dehydrogenase: paaZ (M0M57_02615).
(5) 3-Oxo-5,6-dehydrosuberyl-CoA semialdehyde <=> 3-Oxo-5,6-dehydrosuberyl-CoA. 3-Oxo-5,6-dehydrosuberyl-CoA semialdehyde + NADP+ + H2O <=> 3-Oxo-5,6-dehydrosuberyl-CoA + NADPH + H+ (R09820, EC 1.2.1.91). Catalysed by oxepin-CoA hydrolase / 3-oxo-5,6-dehydrosuberyl-CoA semialdehyde dehydrogenase: paaZ.
(6) 3-Oxo-5,6-dehydrosuberyl-CoA <=> 5-Carboxy-2-pentenoyl-CoA. 3-Oxo-5,6-dehydrosuberyl-CoA + CoA <=> 5-Carboxy-2-pentenoyl-CoA + Acetyl-CoA (R09839, EC 2.3.1.223). Catalysed by 2-(1,2-epoxy-1,2-dihydrophenyl)acetyl-CoA isomerase: M0M57_02635.
(7) 5-Carboxy-2-pentenoyl-CoA <=> (3S)-3-Hydroxyadipyl-CoA. Reaction R06942. No gene is listed for this step.
(8) (3S)-3-Hydroxyadipyl-CoA <=> 3-Oxoadipyl-CoA. (3S)-3-Hydroxyadipyl-CoA + NAD+ <=> 3-Oxoadipyl-CoA + NADH + H+ (R06941, EC 1.1.1.157). Catalysed by 3-hydroxybutyryl-CoA dehydrogenase: M0M57_00615, M0M57_02630.
(9) 3-Oxoadipyl-CoA <=> Succinyl-CoA. Succinyl-CoA + Acetyl-CoA <=> CoA + 3-Oxoadipyl-CoA (R00829, EC 2.3.1.16). Catalysed by acetyl-CoA acyltransferase: M0M57_12595.

## Menaquinone biosynthesis, chorismate (+ polyprenyl-PP) => menaquinol (module M00116, partly present)
(1) Chorismate <=> Isochorismate (R01717, EC 5.4.4.2). Catalysed by isochorismate synthase: M0M57_12655.
(2) Isochorismate <=> 2-Succinyl-5-enolpyruvyl-6-hydroxy-3-cyclohexene-1-carboxylate. Isochorismate + 2-Oxoglutarate <=> 2-Succinyl-5-enolpyruvyl-6-hydroxy-3-cyclohexene-1-carboxylate + CO2 (R08165, EC 2.2.1.9). Catalysed by 2-succinyl-5-enolpyruvyl-6-hydroxy-3-cyclohexene-1-carboxylate synthase: menD (M0M57_14825).
(3) 2-Succinyl-5-enolpyruvyl-6-hydroxy-3-cyclohexene-1-carboxylate <=> (1R,6R)-6-Hydroxy-2-succinylcyclohexa-2,4-diene-1-carboxylate. Reaction R08166. No gene is listed for this step.
(4) (1R,6R)-6-Hydroxy-2-succinylcyclohexa-2,4-diene-1-carboxylate <=> 2-Succinylbenzoate. Reaction R04031. No gene is listed for this step.
(5) 2-Succinylbenzoate <=> 2-Succinylbenzoyl-CoA. ATP + 2-Succinylbenzoate + CoA <=> AMP + Diphosphate + 2-Succinylbenzoyl-CoA (R04030, EC 6.2.1.26). Catalysed by o-succinylbenzoate---CoA ligase: M0M57_13965.
(6) 2-Succinylbenzoyl-CoA <=> 1,4-Dihydroxy-2-naphthoyl-CoA. 2-Succinylbenzoyl-CoA <=> 1,4-Dihydroxy-2-naphthoyl-CoA + H2O (R07263, EC 4.1.3.36). Catalysed by naphthoate synthase: M0M57_13875.
(7) 1,4-Dihydroxy-2-naphthoyl-CoA <=> 1,4-Dihydroxy-2-naphthoate. 1,4-Dihydroxy-2-naphthoyl-CoA + H2O <=> 1,4-Dihydroxy-2-naphthoate + CoA (R07262, EC 3.1.2.28). Catalysed by 1,4-dihydroxy-2-naphthoyl-CoA hydrolase: M0M57_12650.
(8) 1,4-Dihydroxy-2-naphthoate + all-trans-Polyprenyl diphosphate <=> Demethylmenaquinol. all-trans-Polyprenyl diphosphate + 1,4-Dihydroxy-2-naphthoate <=> Demethylmenaquinol + Diphosphate + CO2 (R10757, EC 2.5.1.74). Catalysed by 1,4-dihydroxy-2-naphthoate polyprenyltransferase: menA (M0M57_13890).
(9) Demethylmenaquinol <=> Menaquinol. Demethylmenaquinol + S-Adenosyl-L-methionine <=> Menaquinol + S-Adenosyl-L-homocysteine (R09736, EC 2.1.1.163). Catalysed by demethylmenaquinone methyltransferase / 2-methoxy-6-polyprenyl-1,4-benzoquinol methylase: ubiE (M0M57_09280).

## Methionine biosynthesis, aspartate => homoserine => methionine (module M00017, partly present)
(1) L-Aspartate <=> 4-Phospho-L-aspartate. Reaction R00480 (M0M57_07860, M0M57_09410, thrA), as in step 1 of module M00527.
(2) 4-Phospho-L-aspartate <=> L-Aspartate 4-semialdehyde. Reaction R02291 (M0M57_07700), as in step 2 of module M00527.
(3) L-Aspartate 4-semialdehyde <=> L-Homoserine. Reaction R01773 (M0M57_09410, thrA), as in step 3 of module M00018. Alternatively: Reaction R01775 (M0M57_09410, thrA), as in step 3 of module M00018.
(4) L-Homoserine <=> O-Succinyl-L-homoserine. Reaction R01777. No gene is listed for this step.
(5) O-Succinyl-L-homoserine <=> L-Cystathionine. Reaction R03260. No gene is listed for this step.
(6) From the product of step 3: L-Homoserine <=> O-Phospho-L-homoserine. Reaction R01771 (M0M57_14805), as in step 4 of module M00018.
(7) O-Phospho-L-homoserine <=> L-Cystathionine. Reaction R13363. No gene is listed for this step.
(8) L-Cystathionine <=> L-Homocysteine. L-Cystathionine + H2O <=> L-Homocysteine + Ammonia + Pyruvate (R01286, EC 4.4.1.13). Catalysed by cysteine-S-conjugate beta-lyase: M0M57_05320.
(9) L-Homocysteine <=> L-Methionine. 5-Methyltetrahydrofolate + L-Homocysteine <=> Tetrahydrofolate + L-Methionine (R00946, EC 2.1.1.13). Catalysed by 5-methyltetrahydrofolate--homocysteine methyltransferase: metH (M0M57_09420).

## NAD biosynthesis, tryptophan => quinolinate => NAD (module M00912, partly present)
(1) L-Tryptophan <=> L-Formylkynurenine. L-Tryptophan + Oxygen <=> L-Formylkynurenine (R00678, EC 1.13.11.11). Catalysed by tryptophan 2,3-dioxygenase: M0M57_07205.
(2) L-Formylkynurenine <=> L-Kynurenine. Reaction R01959. No gene is listed for this step.
(3) L-Kynurenine <=> 3-Hydroxy-L-kynurenine. L-Kynurenine + Oxygen + NADPH + H+ <=> 3-Hydroxy-L-kynurenine + NADP+ + H2O (R01960, EC 1.14.13.9). Catalysed by kynurenine 3-monooxygenase: M0M57_03095.
(4) 3-Hydroxy-L-kynurenine <=> 3-Hydroxyanthranilate. 3-Hydroxy-L-kynurenine + H2O <=> 3-Hydroxyanthranilate + L-Alanine (R02668, EC 3.7.1.3). Catalysed by kynureninase: kynU (M0M57_03120).
(5) 3-Hydroxyanthranilate <=> 2-Amino-3-carboxymuconate semialdehyde. 3-Hydroxyanthranilate + Oxygen <=> 2-Amino-3-carboxymuconate semialdehyde (R02665, EC 1.13.11.6). Catalysed by 3-hydroxyanthranilate 3,4-dioxygenase: M0M57_05985.
(6) 2-Amino-3-carboxymuconate semialdehyde <=> Quinolinate. Quinolinate + H2O <=> 2-Amino-3-carboxymuconate semialdehyde (R04293). Non-enzymatic.
(7) Quinolinate <=> Nicotinate D-ribonucleotide. Nicotinate D-ribonucleotide + Diphosphate + CO2 <=> Quinolinate + 5-Phospho-alpha-D-ribose 1-diphosphate (R03348, EC 2.4.2.19). Catalysed by nicotinate-nucleotide pyrophosphorylase (carboxylating): nadC (M0M57_15570).
(8) Nicotinate D-ribonucleotide <=> Deamino-NAD+. ATP + Nicotinate D-ribonucleotide <=> Diphosphate + Deamino-NAD+ (R03005, EC 2.7.7.18). Catalysed by nicotinate-nucleotide adenylyltransferase: nadD (M0M57_07500).
(9) Deamino-NAD+ <=> NAD+. ATP + Deamino-NAD+ + Ammonia <=> AMP + Diphosphate + NAD+ (R00189, EC 6.3.1.5). Catalysed by NAD+ synthase: nadE (M0M57_03775).

## De novo pyrimidine biosynthesis, glutamine (+ PRPP) => UMP (module M00051, partly present)
(1) L-Glutamine <=> Carbamoyl phosphate. 2 ATP + L-Glutamine + HCO3- + H2O <=> 2 ADP + Orthophosphate + L-Glutamate + Carbamoyl phosphate (R00575, EC 6.3.5.5). Catalysed by carbamoyl-phosphate synthase large subunit: carB (M0M57_10460); carbamoyl-phosphate synthase small subunit: carA (M0M57_10025).
(2) Carbamoyl phosphate <=> N-Carbamoyl-L-aspartate. Carbamoyl phosphate + L-Aspartate <=> Orthophosphate + N-Carbamoyl-L-aspartate (R01397, EC 2.1.3.2). Catalysed by aspartate carbamoyltransferase catalytic subunit: M0M57_16385.
(3) N-Carbamoyl-L-aspartate <=> (S)-Dihydroorotate. (S)-Dihydroorotate + H2O <=> N-Carbamoyl-L-aspartate (R01993, EC 3.5.2.3). Catalysed by dihydroorotase: M0M57_08460, M0M57_13690.
(4) (S)-Dihydroorotate <=> Orotate. (S)-Dihydroorotate + Quinone <=> Orotate + Hydroquinone (R01868, EC 1.3.5.2). Catalysed by dihydroorotate dehydrogenase: M0M57_11540.
(5) Orotate + 5-Phospho-alpha-D-ribose 1-diphosphate <=> Orotidine 5'-phosphate. Orotidine 5'-phosphate + Diphosphate <=> Orotate + 5-Phospho-alpha-D-ribose 1-diphosphate (R01870, EC 2.4.2.10). Catalysed by orotate phosphoribosyltransferase: pyrE (M0M57_16035).
(6) Orotidine 5'-phosphate <=> UMP. Orotidine 5'-phosphate <=> UMP + CO2 (R00965, EC 4.1.1.23). Catalysed by orotidine-5'-phosphate decarboxylase: pyrF (M0M57_01935).

## PreQ1 biosynthesis, GTP => 7-Aminomethyl-7-deazaguanine (module M00988, partly present)
(1) GTP <=> Formamidopyrimidine nucleoside triphosphate. Reaction R00428 (folE), as in step 1 of module M00126.
(2) Formamidopyrimidine nucleoside triphosphate <=> 2,5-Diaminopyrimidine nucleoside triphosphate. Reaction R05046 (folE), as in step 2 of module M00126.
(3) 2,5-Diaminopyrimidine nucleoside triphosphate <=> 2,5-Diamino-6-(5'-triphosphoryl-3',4'-trihydroxy-2'-oxopentyl)-amino-4-oxopyrimidine. Reaction R05048 (folE), as in step 3 of module M00126.
(4) 2,5-Diamino-6-(5'-triphosphoryl-3',4'-trihydroxy-2'-oxopentyl)-amino-4-oxopyrimidine <=> 7,8-Dihydroneopterin 3'-triphosphate. Reaction R04639 (folE), as in step 4 of module M00126.
(5) 7,8-Dihydroneopterin 3'-triphosphate <=> 6-Carboxy-5,6,7,8-tetrahydropterin. 7,8-Dihydroneopterin 3'-triphosphate + H2O <=> 6-Carboxy-5,6,7,8-tetrahydropterin + Acetaldehyde + Triphosphate (R09959, EC 4.1.2.50). Catalysed by 6-pyruvoyltetrahydropterin/6-carboxytetrahydropterin synthase: M0M57_02125, M0M57_07780.
(6) 6-Carboxy-5,6,7,8-tetrahydropterin <=> 7-Carboxy-7-carbaguanine. 6-Carboxy-5,6,7,8-tetrahydropterin <=> 7-Carboxy-7-carbaguanine + Ammonia (R10002, EC 4.3.99.3). Catalysed by 7-carboxy-7-deazaguanine synthase: M0M57_03075.
(7) 7-Carboxy-7-carbaguanine <=> 7-Cyano-7-carbaguanine. Reaction R09978. No gene is listed for this step.
(8) 7-Cyano-7-carbaguanine <=> 7-Aminomethyl-7-carbaguanine. Reaction R07605. No gene is listed for this step.

## Shikimate pathway, phosphoenolpyruvate + erythrose-4P => chorismate (module M00022, partly present)
(1) Phosphoenolpyruvate + D-Erythrose 4-phosphate <=> 2-Dehydro-3-deoxy-D-arabino-heptonate 7-phosphate. Reaction R01826. No gene is listed for this step.
(2) 2-Dehydro-3-deoxy-D-arabino-heptonate 7-phosphate <=> 3-Dehydroquinate. 2-Dehydro-3-deoxy-D-arabino-heptonate 7-phosphate <=> 3-Dehydroquinate + Orthophosphate (R03083, EC 4.2.3.4). Catalysed by 3-dehydroquinate synthase: aroB (M0M57_00975).
(3) 3-Dehydroquinate <=> 3-Dehydroshikimate. 3-Dehydroquinate <=> 3-Dehydroshikimate + H2O (R03084, EC 4.2.1.10). Catalysed by 3-dehydroquinate dehydratase II: aroQ (M0M57_12130).
(4) 3-Dehydroshikimate <=> Shikimate. Reaction R02413. No gene is listed for this step.
(5) Shikimate <=> Shikimate 3-phosphate. ATP + Shikimate <=> ADP + Shikimate 3-phosphate (R02412, EC 2.7.1.71). Catalysed by shikimate kinase: M0M57_10510.
(6) Shikimate 3-phosphate <=> 5-O-(1-Carboxyvinyl)-3-phosphoshikimate. Phosphoenolpyruvate + Shikimate 3-phosphate <=> Orthophosphate + 5-O-(1-Carboxyvinyl)-3-phosphoshikimate (R03460, EC 2.5.1.19). Catalysed by 3-phosphoshikimate 1-carboxyvinyltransferase: aroA (M0M57_09495).
(7) 5-O-(1-Carboxyvinyl)-3-phosphoshikimate <=> Chorismate. 5-O-(1-Carboxyvinyl)-3-phosphoshikimate <=> Chorismate + Orthophosphate (R01714, EC 4.2.3.5). Catalysed by chorismate synthase: aroC (M0M57_16260).

## Pyrimidine deoxyribonucleotide biosynthesis, UDP => dTTP (module M00938, partly present)
(1) UDP <=> dUDP. Reaction R02018 (M0M57_07935, M0M57_07930), as in step 7 of module M00053.
(2) dUDP <=> dUTP. Reaction R02331 (M0M57_11340), as in step 8 of module M00053.
(3) dUTP <=> dUMP. dUTP + H2O <=> dUMP + Diphosphate (R02100, EC 3.6.1.23). Catalysed by dUTP diphosphatase: dut (M0M57_07005).
(4) dUMP <=> dTMP. dUMP + 5,10-Methylenetetrahydrofolate <=> Dihydrofolate + dTMP (R02101, EC 2.1.1.45). Catalysed by thymidylate synthase: M0M57_09305.
(5) dTMP <=> dTDP. Reaction R02094. No gene is listed for this step.
(6) dTDP <=> dTTP. ATP + dTDP <=> ADP + dTTP (R02093, EC 2.7.4.6). Catalysed by nucleoside-diphosphate kinase: M0M57_11340.

## Tyrosine degradation, tyrosine => homogentisate (module M00044, partly present)
(1) L-Tyrosine <=> 3-(4-Hydroxyphenyl)pyruvate. L-Tyrosine + 2-Oxoglutarate <=> 3-(4-Hydroxyphenyl)pyruvate + L-Glutamate (R00734, EC 2.6.1.1, 2.6.1.9). Catalysed by aspartate aminotransferase: M0M57_04105, M0M57_13155; histidinol-phosphate aminotransferase: hisC.
(2) 3-(4-Hydroxyphenyl)pyruvate <=> Homogentisate. 3-(4-Hydroxyphenyl)pyruvate + Oxygen <=> Homogentisate + CO2 (R02521, EC 1.13.11.27). Catalysed by 4-hydroxyphenylpyruvate dioxygenase: hppD (M0M57_07185).
(3) Homogentisate <=> 4-Maleylacetoacetate. Homogentisate + Oxygen <=> 4-Maleylacetoacetate (R02519, EC 1.13.11.5). Catalysed by homogentisate 1,2-dioxygenase: M0M57_07180.
(4) 4-Maleylacetoacetate <=> 4-Fumarylacetoacetate. Reaction R03181. No gene is listed for this step.
(5) 4-Fumarylacetoacetate <=> Acetoacetate + Fumarate. Acetoacetate + Fumarate <=> 4-Fumarylacetoacetate + H2O (R01364, EC 3.7.1.2). Catalysed by fumarylacetoacetase: fahA (M0M57_12860).

## Pantothenate biosynthesis, valine/L-aspartate => pantothenate (module M00119, partly present)
(1) L-Valine <=> 3-Methyl-2-oxobutanoic acid. L-Valine + 2-Oxoglutarate <=> 3-Methyl-2-oxobutanoic acid + L-Glutamate (R01214, EC 2.6.1.42). Catalysed by branched-chain amino acid aminotransferase: M0M57_02595, M0M57_13285, M0M57_16620.
(2) 3-Methyl-2-oxobutanoic acid <=> 2-Dehydropantoate. 5,10-Methylenetetrahydrofolate + 3-Methyl-2-oxobutanoic acid + H2O <=> Tetrahydrofolate + 2-Dehydropantoate (R01226, EC 2.1.2.11). Catalysed by 3-methyl-2-oxobutanoate hydroxymethyltransferase: panB (M0M57_00890).
(3) 2-Dehydropantoate <=> (R)-Pantoate. Reaction R02472. No gene is listed for this step.
(4) New starting compound: L-Aspartate <=> beta-Alanine. L-Aspartate <=> beta-Alanine + CO2 (R00489, EC 4.1.1.11). Catalysed by aspartate 1-decarboxylase: M0M57_05170.
(5) (R)-Pantoate + beta-Alanine <=> Pantothenate. ATP + (R)-Pantoate + beta-Alanine <=> AMP + Diphosphate + Pantothenate (R02473, EC 6.3.2.1). Catalysed by pantoate--beta-alanine ligase: panC (M0M57_05165).

## C5 isoprenoid biosynthesis, mevalonate pathway (module M00095, partly present)
(1) Acetyl-CoA <=> Acetoacetyl-CoA. 2 Acetyl-CoA <=> CoA + Acetoacetyl-CoA (R00238, EC 2.3.1.16, 2.3.1.9). Catalysed by acetyl-CoA C-acetyltransferase: M0M57_14280; acetyl-CoA acyltransferase: M0M57_12595.
(2) Acetoacetyl-CoA + Acetyl-CoA <=> (S)-3-Hydroxy-3-methylglutaryl-CoA. Reaction R01978. No gene is listed for this step.
(3) (S)-3-Hydroxy-3-methylglutaryl-CoA <=> (R)-Mevalonate. Reaction R02082. No gene is listed for this step.
(4) (R)-Mevalonate <=> (R)-5-Phosphomevalonate. ATP + (R)-Mevalonate <=> ADP + (R)-5-Phosphomevalonate (R02245, EC 2.7.1.36). Catalysed by mevalonate kinase: M0M57_08785.
(5) (R)-5-Phosphomevalonate <=> (R)-5-Diphosphomevalonate. Reaction R03245. No gene is listed for this step.
(6) (R)-5-Diphosphomevalonate <=> Isopentenyl diphosphate. ATP + (R)-5-Diphosphomevalonate <=> ADP + Orthophosphate + Isopentenyl diphosphate + CO2 (R01121, EC 4.1.1.33). Catalysed by diphosphomevalonate decarboxylase: M0M57_08770.
(7) Isopentenyl diphosphate <=> Dimethylallyl diphosphate (R01123, EC 5.3.3.2). Catalysed by isopentenyl-diphosphate Delta-isomerase: idi (M0M57_02130).

## UDP-MurNAc biosynthesis, Fru-6P => UDP-MurNAc (module M00995, partly present)
(1) D-Fructose 6-phosphate <=> D-Glucosamine 6-phosphate. L-Glutamine + D-Fructose 6-phosphate <=> L-Glutamate + D-Glucosamine 6-phosphate (R00768, EC 2.6.1.16). Catalysed by glutamine---fructose-6-phosphate transaminase (isomerizing): glmS (M0M57_05150).
(2) D-Glucosamine 6-phosphate <=> alpha-D-Glucosamine 1-phosphate. Reaction R02060. No gene is listed for this step.
(3) alpha-D-Glucosamine 1-phosphate <=> N-Acetyl-alpha-D-glucosamine 1-phosphate. Reaction R05332. No gene is listed for this step.
(4) N-Acetyl-alpha-D-glucosamine 1-phosphate <=> UDP-N-acetyl-alpha-D-glucosamine. Reaction R00416. No gene is listed for this step.
(5) UDP-N-acetyl-alpha-D-glucosamine <=> UDP-N-acetyl-3-(1-carboxyvinyl)-D-glucosamine. Phosphoenolpyruvate + UDP-N-acetyl-alpha-D-glucosamine <=> UDP-N-acetyl-3-(1-carboxyvinyl)-D-glucosamine + Orthophosphate (R00660, EC 2.5.1.7). Catalysed by UDP-N-acetylglucosamine 1-carboxyvinyltransferase: murA (M0M57_16580).
(6) UDP-N-acetyl-3-(1-carboxyvinyl)-D-glucosamine <=> UDP-N-acetylmuramate. UDP-N-acetylmuramate + NAD+ <=> UDP-N-acetyl-3-(1-carboxyvinyl)-D-glucosamine + NADH + H+ (R03191, EC 1.3.1.98). Catalysed by UDP-N-acetylmuramate dehydrogenase: murB (M0M57_10920). Alternatively: UDP-N-acetylmuramate + NADP+ <=> UDP-N-acetyl-3-(1-carboxyvinyl)-D-glucosamine + NADPH + H+ (R03192, EC 1.3.1.98). Catalysed by UDP-N-acetylmuramate dehydrogenase: murB.

## Phenylalanine biosynthesis, chorismate => phenylpyruvate => phenylalanine (module M00024, partly present)
(1) Chorismate <=> Prephenate (R01715, EC 5.4.99.5). Catalysed by chorismate mutase: M0M57_09460.
(2) Prephenate <=> Phenylpyruvate. Prephenate <=> Phenylpyruvate + H2O + CO2 (R01373, EC 4.2.1.51). Catalysed by prephenate dehydratase: M0M57_09445.
(3) Phenylpyruvate <=> L-Phenylalanine. L-Phenylalanine + 2-Oxoglutarate <=> Phenylpyruvate + L-Glutamate (R00694, EC 2.6.1.1, 2.6.1.9). Catalysed by aspartate aminotransferase: M0M57_04105, M0M57_13155; histidinol-phosphate aminotransferase: hisC.

## C1-unit interconversion, prokaryotes (module M00140, partly present)
(1) Tetrahydrofolate <=> 5,10-Methylenetetrahydrofolate. 5,10-Methylenetetrahydrofolate + Glycine + H2O <=> Tetrahydrofolate + L-Serine (R00945, EC 2.1.2.1). Catalysed by glycine hydroxymethyltransferase: M0M57_12865.
(2) 5,10-Methylenetetrahydrofolate <=> 5,10-Methenyltetrahydrofolate. 5,10-Methylenetetrahydrofolate + NADP+ <=> 5,10-Methenyltetrahydrofolate + NADPH (R01220, EC 1.5.1.5). Catalysed by methylenetetrahydrofolate dehydrogenase (NADP+) / methenyltetrahydrofolate cyclohydrolase: M0M57_10765.
(3) 5,10-Methenyltetrahydrofolate <=> 10-Formyltetrahydrofolate. 5,10-Methenyltetrahydrofolate + H2O <=> 10-Formyltetrahydrofolate + H+ (R01655, EC 3.5.4.9). Catalysed by methylenetetrahydrofolate dehydrogenase (NADP+) / methenyltetrahydrofolate cyclohydrolase: M0M57_10765.
(4) 10-Formyltetrahydrofolate <=> Tetrahydrofolate. Reaction R00943. No gene is listed for this step.

## Propanoyl-CoA metabolism, propanoyl-CoA => succinyl-CoA (module M00741, partly present)
(1) Propanoyl-CoA <=> (S)-Methylmalonyl-CoA. ATP + Propanoyl-CoA + HCO3- <=> ADP + Orthophosphate + (S)-Methylmalonyl-CoA (R01859, EC 6.4.1.3). Catalysed by propionyl-CoA carboxylase beta subunit: M0M57_11400.
(2) (S)-Methylmalonyl-CoA <=> (R)-Methylmalonyl-CoA. (R)-Methylmalonyl-CoA <=> (S)-Methylmalonyl-CoA (R02765, EC 5.1.99.1). Catalysed by methylmalonyl-CoA/ethylmalonyl-CoA epimerase: mce (M0M57_13400), mce (M0M57_15165).
(3) (R)-Methylmalonyl-CoA <=> Succinyl-CoA (R00833, EC 5.4.99.2). Catalysed by methylmalonyl-CoA mutase: scpA (M0M57_11020), M0M57_11025.

## Serine biosynthesis, glycerate-3P => serine (module M00020, partly present)
(1) 3-Phospho-D-glycerate <=> 3-Phosphonooxypyruvate. 3-Phospho-D-glycerate + NAD+ <=> 3-Phosphonooxypyruvate + NADH + H+ (R01513, EC 1.1.1.95). Catalysed by D-3-phosphoglycerate dehydrogenase / 2-oxoglutarate reductase: M0M57_13745.
(2) 3-Phosphonooxypyruvate <=> O-Phospho-L-serine. O-Phospho-L-serine + 2-Oxoglutarate <=> 3-Phosphonooxypyruvate + L-Glutamate (R04173, EC 2.6.1.52). Catalysed by phosphoserine aminotransferase: serC (M0M57_13755).
(3) O-Phospho-L-serine <=> L-Serine. Reaction R00582. No gene is listed for this step.

## Polyamine biosynthesis, arginine => agmatine => putrescine => spermidine (module M00133, partly present)
(1) L-Arginine <=> Agmatine. L-Arginine <=> Agmatine + CO2 (R00566, EC 4.1.1.19). Catalysed by arginine decarboxylase: M0M57_00980.
(2) Agmatine <=> Putrescine. Agmatine + H2O <=> Putrescine + Urea (R01157, EC 3.5.3.11). Catalysed by agmatinase: M0M57_03110.
(3) New starting compound: S-Adenosyl-L-methionine <=> S-Adenosylmethioninamine. Reaction R00178. No gene is listed for this step.
(4) S-Adenosylmethioninamine + Putrescine <=> Spermidine. Reaction R01920. No gene is listed for this step.

## Guanine ribonucleotide degradation, GMP => Urate (module M00959, partly present)
(1) GMP <=> Guanosine. GMP + H2O <=> Guanosine + Orthophosphate (R01227, EC 3.1.3.5). Catalysed by 5'-nucleotidase: M0M57_00735; 5'/3'-nucleotidase: surE (M0M57_09185).
(2) Guanosine <=> Guanine. Guanosine + Orthophosphate <=> Guanine + alpha-D-Ribose 1-phosphate (R02147, EC 2.4.2.1). Catalysed by purine-nucleoside phosphorylase: M0M57_10880.
(3) Guanine <=> Xanthine. Reaction R01676. No gene is listed for this step.
(4) Xanthine <=> Urate. Reaction R02103 or R02107. No gene is listed for this step.

## Lutein biosynthesis, plants, lycopene => lutein (module M01040, partly present)
(1) Lycopene <=> delta-Carotene. Reaction R06963. No gene is listed for this step.
(2) delta-Carotene <=> alpha-Carotene (R06962, EC 5.5.1.19). Catalysed by lycopene beta-cyclase: M0M57_06615.
(3) alpha-Carotene <=> Zeinoxanthin. alpha-Carotene + 2 Reduced ferredoxin + H+ + Oxygen <=> Zeinoxanthin + 2 Oxidized ferredoxin + H2O (R07530, EC 1.14.15.24). Catalysed by beta-carotene 3-hydroxylase: M0M57_10475.
(4) Zeinoxanthin <=> Lutein. Reaction R07531. No gene is listed for this step.

## Further reactions
(S)-3-Hydroxyhexadecanoyl-CoA <=> 3-Oxopalmitoyl-CoA. (S)-3-Hydroxyhexadecanoyl-CoA + NAD+ <=> 3-Oxopalmitoyl-CoA + NADH + H+ (R04737, EC 1.1.1.35). Catalysed by 3-hydroxyacyl-CoA dehydrogenase: M0M57_12605.
3-Oxopalmitoyl-CoA <=> Tetradecanoyl-CoA + Acetyl-CoA. Tetradecanoyl-CoA + Acetyl-CoA <=> CoA + 3-Oxopalmitoyl-CoA (R03991, EC 2.3.1.16). Catalysed by acetyl-CoA acyltransferase: M0M57_12595.
(S)-3-Hydroxytetradecanoyl-CoA <=> 3-Oxotetradecanoyl-CoA. (S)-3-Hydroxytetradecanoyl-CoA + NAD+ <=> 3-Oxotetradecanoyl-CoA + NADH (R04739, EC 1.1.1.35). Catalysed by 3-hydroxyacyl-CoA dehydrogenase: M0M57_12605.
3-Oxotetradecanoyl-CoA <=> Lauroyl-CoA + Acetyl-CoA. Lauroyl-CoA + Acetyl-CoA <=> CoA + 3-Oxotetradecanoyl-CoA (R03858, EC 2.3.1.16). Catalysed by acetyl-CoA acyltransferase: M0M57_12595.
(S)-3-Hydroxydodecanoyl-CoA <=> 3-Oxododecanoyl-CoA. (S)-3-Hydroxydodecanoyl-CoA + NAD+ <=> 3-Oxododecanoyl-CoA + NADH + H+ (R04741, EC 1.1.1.35). Catalysed by 3-hydroxyacyl-CoA dehydrogenase: M0M57_12605.
3-Oxododecanoyl-CoA <=> Decanoyl-CoA + Acetyl-CoA. Decanoyl-CoA + Acetyl-CoA <=> CoA + 3-Oxododecanoyl-CoA (R04742, EC 2.3.1.16). Catalysed by acetyl-CoA acyltransferase: M0M57_12595.
(S)-Hydroxydecanoyl-CoA <=> 3-Oxodecanoyl-CoA. (S)-Hydroxydecanoyl-CoA + NAD+ <=> 3-Oxodecanoyl-CoA + NADH + H+ (R04743, EC 1.1.1.35). Catalysed by 3-hydroxyacyl-CoA dehydrogenase: M0M57_12605.
3-Oxodecanoyl-CoA <=> Octanoyl-CoA + Acetyl-CoA. Octanoyl-CoA + Acetyl-CoA <=> CoA + 3-Oxodecanoyl-CoA (R03778, EC 2.3.1.16). Catalysed by acetyl-CoA acyltransferase: M0M57_12595.
(S)-3-Hydroxyoctanoyl-CoA <=> 3-Oxooctanoyl-CoA. (S)-3-Hydroxyoctanoyl-CoA + NAD+ <=> 3-Oxooctanoyl-CoA + NADH + H+ (R04745, EC 1.1.1.35). Catalysed by 3-hydroxyacyl-CoA dehydrogenase: M0M57_12605.
3-Oxooctanoyl-CoA <=> Hexanoyl-CoA + Acetyl-CoA. Hexanoyl-CoA + Acetyl-CoA <=> CoA + 3-Oxooctanoyl-CoA (R04747, EC 2.3.1.16). Catalysed by acetyl-CoA acyltransferase: M0M57_12595.
(S)-Hydroxyhexanoyl-CoA <=> 3-Oxohexanoyl-CoA. (S)-Hydroxyhexanoyl-CoA + NAD+ <=> 3-Oxohexanoyl-CoA + NADH + H+ (R04748, EC 1.1.1.35). Catalysed by 3-hydroxyacyl-CoA dehydrogenase: M0M57_12605.
3-Oxohexanoyl-CoA <=> Butanoyl-CoA + Acetyl-CoA. Acetyl-CoA + Butanoyl-CoA <=> CoA + 3-Oxohexanoyl-CoA (R01177, EC 2.3.1.16, 2.3.1.9). Catalysed by acetyl-CoA C-acetyltransferase: M0M57_14280; acetyl-CoA acyltransferase: M0M57_12595.
Crotonoyl-CoA <=> (S)-3-Hydroxybutanoyl-CoA. (S)-3-Hydroxybutanoyl-CoA <=> Crotonoyl-CoA + H2O (R03026, EC 4.2.1.150). Catalysed by short-chain-enoyl-CoA hydratase: M0M57_05795.
(S)-3-Hydroxybutanoyl-CoA <=> Acetoacetyl-CoA. (S)-3-Hydroxybutanoyl-CoA + NAD+ <=> Acetoacetyl-CoA + NADH + H+ (R01975, EC 1.1.1.35). Catalysed by 3-hydroxyacyl-CoA dehydrogenase: M0M57_12605.
3-Oxo-OPC8-CoA <=> OPC6-CoA. OPC6-CoA + Acetyl-CoA <=> CoA + 3-Oxo-OPC8-CoA (R07891, EC 2.3.1.16). Catalysed by acetyl-CoA acyltransferase: M0M57_12595.
3-Oxo-OPC6-CoA <=> OPC4-CoA. OPC4-CoA + Acetyl-CoA <=> CoA + 3-Oxo-OPC6-CoA (R07895, EC 2.3.1.16). Catalysed by acetyl-CoA acyltransferase: M0M57_12595.
3-Oxo-OPC4-CoA <=> (+)-7-Isojasmonic acid CoA. (+)-7-Isojasmonic acid CoA + Acetyl-CoA <=> CoA + 3-Oxo-OPC4-CoA (R07899, EC 2.3.1.16). Catalysed by acetyl-CoA acyltransferase: M0M57_12595.
Pyruvate <=> Oxaloacetate. ATP + Pyruvate + HCO3- <=> ADP + Orthophosphate + Oxaloacetate (R00344, EC 6.4.1.1). Catalysed by pyruvate carboxylase subunit A: M0M57_11395.
(2S)-Ethylmalonyl-CoA <=> (2R)-Ethylmalonyl-CoA (R09979, EC 5.1.99.1). Catalysed by methylmalonyl-CoA/ethylmalonyl-CoA epimerase: mce.
2-Oxoglutarate <=> L-Glutamate. L-Glutamate + NADP+ + H2O <=> 2-Oxoglutarate + Ammonia + NADPH + H+ (R00248, EC 1.4.1.3, 1.4.1.4). Catalysed by glutamate dehydrogenase (NAD(P)+): M0M57_04605; glutamate dehydrogenase (NADP+): gdhA (M0M57_05330).
D-Erythrose 4-phosphate + Glycerone phosphate <=> Sedoheptulose 1,7-bisphosphate. Sedoheptulose 1,7-bisphosphate <=> Glycerone phosphate + D-Erythrose 4-phosphate (R01829, EC 4.1.2.13). Catalysed by fructose-bisphosphate aldolase, class II: fbaA.
15-cis-Phytoene <=> all-trans-Phytofluene. 15-cis-Phytoene + Acceptor <=> all-trans-Phytofluene + Reduced acceptor (R09692, EC 1.3.99.28, 1.3.99.29, 1.3.99.31). Catalysed by phytoene desaturase: crtI (M0M57_10485).
all-trans-Phytofluene <=> all-trans-zeta-Carotene. all-trans-Phytofluene + Acceptor <=> all-trans-zeta-Carotene + Reduced acceptor (R04787, EC 1.3.99.28, 1.3.99.29, 1.3.99.31). Catalysed by phytoene desaturase: crtI.
all-trans-zeta-Carotene <=> all-trans-Neurosporene. all-trans-zeta-Carotene + Reduced acceptor + Oxygen <=> all-trans-Neurosporene + 2 H2O + Acceptor (R04798, EC 1.3.99.26, 1.3.99.28, 1.3.99.31). Catalysed by phytoene desaturase: crtI.
all-trans-Neurosporene <=> Lycopene. all-trans-Neurosporene + Reduced acceptor + Oxygen <=> Lycopene + Acceptor + 2 H2O (R04800, EC 1.3.99.26, 1.3.99.31). Catalysed by phytoene desaturase: crtI.
(S)-3-Methyl-2-oxopentanoic acid <=> L-Isoleucine. L-Isoleucine + 2-Oxoglutarate <=> (S)-3-Methyl-2-oxopentanoic acid + L-Glutamate (R02199, EC 2.6.1.42). Catalysed by branched-chain amino acid aminotransferase: M0M57_02595, M0M57_13285, M0M57_16620.
Glutaryl-CoA <=> Crotonoyl-CoA. Glutaryl-CoA + Electron-transferring flavoprotein <=> Crotonoyl-CoA + Reduced electron-transferring flavoprotein + CO2 (R02488, EC 1.3.8.6). Catalysed by glutaryl-CoA dehydrogenase: M0M57_08620.
L-2-Aminoadipate 6-semialdehyde <=> L-2-Aminoadipate (R13037). Catalysed by L-aminoadipate-semialdehyde dehydrogenase: M0M57_05980.
alpha-D-Glucose 6-phosphate <=> beta-D-Glucose 6-phosphate (R02739, EC 5.3.1.9). Catalysed by glucose-6-phosphate isomerase: pgi.
Uridine <=> alpha-D-Ribose 1-phosphate. Uridine + Orthophosphate <=> Uracil + alpha-D-Ribose 1-phosphate (R01876, EC 2.4.2.3). Catalysed by uridine phosphorylase: M0M57_15860.
Thiamin monophosphate <=> Thiamin diphosphate. ATP + Thiamin monophosphate <=> ADP + Thiamin diphosphate (R00617, EC 2.7.4.16). Catalysed by thiamine-monophosphate kinase: thiL (M0M57_05405).
2-Methoxy-6-all-trans-polyprenyl-1,4-benzoquinol <=> 5-Methoxy-2-methyl-3-(all-trans-polyprenyl)benzene-1,4-diol. S-Adenosyl-L-methionine + 2-Methoxy-6-all-trans-polyprenyl-1,4-benzoquinol <=> S-Adenosyl-L-homocysteine + 5-Methoxy-2-methyl-3-(all-trans-polyprenyl)benzene-1,4-diol (R09737, EC 2.1.1.201). Catalysed by demethylmenaquinone methyltransferase / 2-methoxy-6-polyprenyl-1,4-benzoquinol methylase: ubiE.
Cob(II)yrinate a,c diamide <=> Adenosyl cobyrinate a,c diamide. 2 ATP + 2 Cob(II)yrinate a,c diamide + [Reduced NADPH---hemoprotein reductase] <=> 2 Triphosphate + 2 Adenosyl cobyrinate a,c diamide + [Oxidized NADPH---hemoprotein reductase] (R12184, EC 2.5.1.17). Catalysed by cob(I)alamin adenosyltransferase: M0M57_01745.
Coproporphyrin III <=> Fe-coproporphyrin III. Fe-coproporphyrin III + 2 H+ <=> Coproporphyrin III + Fe2+ (R11329, EC 4.99.1.9). Catalysed by protoporphyrin/coproporphyrin ferrochelatase: hemH.
L-Leucine <=> 4-Methyl-2-oxopentanoate. L-Leucine + 2-Oxoglutarate <=> 4-Methyl-2-oxopentanoate + L-Glutamate (R01090, EC 2.6.1.42). Catalysed by branched-chain amino acid aminotransferase: M0M57_02595, M0M57_13285, M0M57_16620.
4-Methyl-2-oxopentanoate + Thiamin diphosphate <=> 3-Methyl-1-hydroxybutyl-ThPP + CO2 (R07601, EC 1.2.4.4). Catalysed by 2-oxoisovalerate dehydrogenase E1 component: M0M57_02590, M0M57_15840.
3-Methyl-1-hydroxybutyl-ThPP + Enzyme N6-(lipoyl)lysine <=> [Dihydrolipoyllysine-residue (2-methylpropanoyl)transferase] S-(3-methylbutanoyl)dihydrolipoyllysine + Thiamin diphosphate (R07602, EC 1.2.4.4). Catalysed by 2-oxoisovalerate dehydrogenase E1 component: M0M57_02590, M0M57_15840.
3-Methylcrotonyl-CoA <=> 3-Methylglutaconyl-CoA. ATP + 3-Methylcrotonyl-CoA + HCO3- <=> ADP + Orthophosphate + 3-Methylglutaconyl-CoA (R04138, EC 6.4.1.4). Catalysed by 3-methylcrotonyl-CoA carboxylase beta subunit: M0M57_15105.
(S)-3-Hydroxy-3-methylglutaryl-CoA <=> Acetoacetate. (S)-3-Hydroxy-3-methylglutaryl-CoA <=> Acetyl-CoA + Acetoacetate (R01360, EC 4.1.3.4). Catalysed by hydroxymethylglutaryl-CoA lyase: M0M57_12550.
D-Glyceraldehyde 3-phosphate + Pyruvate <=> 1-Deoxy-D-xylulose 5-phosphate. Pyruvate + D-Glyceraldehyde 3-phosphate <=> 1-Deoxy-D-xylulose 5-phosphate + CO2 (R05636, EC 2.2.1.7). Catalysed by 1-deoxy-D-xylulose-5-phosphate synthase: M0M57_04950.
Oxaloacetate <=> L-Aspartate. L-Aspartate + 2-Oxoglutarate <=> Oxaloacetate + L-Glutamate (R00355, EC 2.6.1.1). Catalysed by aspartate aminotransferase: M0M57_04105, M0M57_13155.
N-Acetyl-L-glutamate 5-semialdehyde <=> N-Acetylornithine. N-Acetylornithine + 2-Oxoglutarate <=> N-Acetyl-L-glutamate 5-semialdehyde + L-Glutamate (R02283, EC 2.6.1.11). Catalysed by acetylornithine/N-succinyldiaminopimelate aminotransferase: M0M57_11585.
